# De Novo Triacylglycerol Biosynthesis TG(24:1(15Z)/20:4(5Z,8Z,11Z,14Z)/20:3(8Z,11Z,14Z)) (PW147387)

Organism: Mus musculus
Category: Metabolic
Propagated by homology from PW038031

## Description
A triglyceride (TG, triacylglycerol, TAG, or triacylglyceride) is an ester derived from glycerol and three fatty acids. Triglycerides are the main constituents of body fat in humans and other animals, as well as vegetable fat. They are also present in the blood to enable the bidirectional transference of adipose fat and blood glucose from the liver, and are a major component of human skin oils. (Wikipedia) De novo biosynthesis of triglycerides is also known as the phosphatidic acid pathway, and it is mainly associated with the liver and adipose tissue. All membrane-localized enzymes are coloured dark green in the image. First, dihydroxyacetone phosphate (or glycerone phosphate) from glycolysis is used by the cytosolic enzyme glycerol-3-phosphate dehydrogenase [NAD(+)] to synthesize sn-glycerol 3-phosphate. Second, the mitochondrial outer membrane enzyme glycerol-3-phosphate acyltransferase esterifies an acyl-group to the sn-1 position of sn-glycerol 3-phosphate to form 1-acyl-sn-glycerol 3-phosphate (lysophosphatidic acid or LPA). The next three steps are localized to the endoplasmic reticulum membrane. The enzyme 1-acyl-sn-glycerol-3-phosphate acyltransferase converts LPA into phosphatidic acid (1,2-diacyl-sn-glycerol 3-phosphate) by esterifying an acyl-group to the sn-2 position of the glycerol backbone. Next, magnesium-dependent phosphatidate phosphatase catalyzes the conversion of phosphatidic acid into diacylglycerol. Last, the enzyme diacylglycerol O-acyltransferase synthesizes triacylglycerol from diacylglycerol and a fatty acyl-CoA.

## Reactions among these elements
1. Dihydroxyacetone phosphate + NADH => Glycerol 3-phosphate + NAD; catalysed by Glycerol-3-phosphate dehydrogenase [NAD(+)], cytoplasmic (Gpd1)
2. Nervonoyl-CoA + Glycerol 3-phosphate => Coenzyme A + LysoPA(24:1(15Z)/0:0); catalysed by Glycerol-3-phosphate acyltransferase (Gpam)
3. LysoPA(24:1(15Z)/0:0) + Arachidonyl-CoA => Coenzyme A + PA(24:1(15Z)/20:4(5Z,8Z,11Z,14Z)); catalysed by 1-Acyl-sn-glycerol-3-phosphate acyltransferase
4. PA(24:1(15Z)/20:4(5Z,8Z,11Z,14Z)) + Water => DG(24:1(15Z)/20:4(5Z,8Z,11Z,14Z)/0:0) + Phosphate; catalysed by Phosphatidate phosphatase
5. DG(24:1(15Z)/20:4(5Z,8Z,11Z,14Z)/0:0) + Dihomo-γ-Linolenoyl-CoA => TG(24:1(15Z)/20:4(5Z,8Z,11Z,14Z)/20:3(8Z,11Z,14Z)) + Coenzyme A; catalysed by Diacylglycerol O-acyltransferase

## Proteins
Glycerol-3-phosphate dehydrogenase [NAD(+)], cytoplasmic (Gpd1, P13707)

## Metabolites
Arachidonyl-CoA; Coenzyme A; DG(24:1(15Z)/20:4(5Z,8Z,11Z,14Z)/0:0); Dihomo-γ-Linolenoyl-CoA; Dihydroxyacetone phosphate; Glycerol 3-phosphate; Hydrogen Ion; LysoPA(24:1(15Z)/0:0); NAD; NADH; Nervonoyl-CoA; PA(24:1(15Z)/20:4(5Z,8Z,11Z,14Z)); Phosphate; TG(24:1(15Z)/20:4(5Z,8Z,11Z,14Z)/20:3(8Z,11Z,14Z)); Water